One subsystem of Lactobacillus sunkii DSM 19904 (Tjmoutinho/Lactobacillus), a genome-scale metabolic model of Lentilactobacillus sunkii DSM 19904: 7 reactions and 7 genes.
The model file names no subsystems; reactions are grouped by the subsystem or pathway that their identifiers have in BiGG, VMH, KEGG or MetaCyc, so a group may be only a fragment of its pathway.

1. L-Tyrosine:2-oxoglutarate aminotransferase, EC 2.6.1.1, 2.6.1.5, 2.6.1.57
   2-Oxoglutarate + L-Tyrosine <=> L-Glutamate + p-hydroxyphenylpyruvate  (cytosol)
   Genes: (1423808_._3_._peg_._1214 or 1423808_._3_._peg_._1279 or 1423808_._3_._peg_._14 or 1423808_._3_._peg_._2155 or 1423808_._3_._peg_._2465) or 1423808_._3_._peg_._526 or 1423808_._3_._peg_._1991

2. rxn03397_c, EC 2.1.1.201
   S-Adenosyl-L-methionine + 2-Octaprenyl-6-methoxy-1,4-benzoquinone => S-Adenosyl-homocysteine + H+ + 2-Octaprenyl-3-methyl-6-methoxy-1,4-benzoquinone  (cytosol)

3. 2-Octaprenyl-3-methyl-6-methoxy-1,4-benzoquinone ,NADPH2:oxygen oxidoreductase, EC 1.14.13.-
   NADPH + O2 + H+ + 2-Octaprenyl-3-methyl-6-methoxy-1,4-benzoquinone => H2O + NADP + 2-Octaprenyl-3-methyl-5-hydroxy-6-methoxy-1,4-benzoquinone  (cytosol)

4. 3-demethylubiquinone-9 3-o-methyltransferase, EC 2.1.1.64
   S-Adenosyl-L-methionine + 2-Octaprenyl-3-methyl-5-hydroxy-6-methoxy-1,4-benzoquinone => S-Adenosyl-homocysteine + H+ + Ubiquinone-8  (cytosol)

5. S-adenosyl-L-methionine:3-(all-trans-octaprenyl)benzene-1,2-diol 2-O-methyltransferase, EC 2.1.1.222
   S-Adenosyl-L-methionine + 2-Octaprenyl-6-hydroxyphenol => S-Adenosyl-homocysteine + H+ + 2-Octaprenyl-6-methoxyphenol  (cytosol)

6. all-trans-octaprenyl-diphosphate:4-hydroxybenzoate 3-octaprenyltransferase, EC 2.5.1.-, 2.5.1.39
   4-Hydroxybenzoate + Farnesylfarnesylgeraniol => PPi + H+ + 3-Octaprenyl-4-hydroxybenzoate  (cytosol)

7. 3-octaprenyl-4-hydroxybenzoate carboxy-lyase, EC 4.1.1.-
   H+ + 3-Octaprenyl-4-hydroxybenzoate => CO2 + 2-Octaprenylphenol  (cytosol)

Subsystem: Ubiquinone and other terpenoid-quinone biosynthesis